One subsystem of Path2Models BMID000000141190, a genome-scale metabolic model of Methanococcus maripaludis (strain C7 / ATCC BAA-1331): 3 reactions and 9 genes.
The model assigns no subsystems; reactions are grouped by the KEGG pathway of their KEGG reaction, so a group may be only a fragment of its pathway. Arrows are two-way because the pipeline did not curate directions.

- H2O + L-glutamine zwitterion <-> NH4(+) + L-glutamate in the intracellular. L-Glutamine amidohydrolase (EC 1.4.1.13, 1.4.7.1, 3.5.1.2, 3.5.1.38, 4.3.3.6, 6.3.5.4, 6.3.5.5), encoded by MmarC7_0453 or MetaCyc_GHHL_256_MONOMER or MetaCyc_GHHL_1098_MONOMER or MetaCyc_GHHL_1111_MONOMER or MetaCyc_GHHL_1133_MONOMER or MetaCyc_GHHL_166_MONOMER or MetaCyc_GHHL_849_MONOMER or MetaCyc_GHHL_1110_MONOMER. KEGG R00256.
- H2O + NAD(+) + L-glutamate <-> H(+) + NADH(2-) + NH4(+) + 2-oxoglutarate in the intracellular. L-glutamate:NAD+ oxidoreductase (deaminating) (EC 1.4.1.2, 1.4.1.3, 1.4.1.4), encoded by MmarC7_0325. KEGG R00243.
- H2O + NADP(+) + L-glutamate <-> H(+) + NH4(+) + 2-oxoglutarate + NADPH in the intracellular. L-Glutamate:NADP+ oxidoreductase (deaminating) (EC 1.4.1.13, 1.4.1.2, 1.4.1.3, 1.4.1.4), encoded by MmarC7_0325 or MetaCyc_GHHL_1098_MONOMER or MetaCyc_GHHL_1111_MONOMER or MetaCyc_GHHL_1110_MONOMER. KEGG R00248.

Subsystem: D-Glutamine and D-glutamate metabolism